Folate Metabolism in Escherichia coli str. K-12 substr. MG1655
Subsystem of m9-EX_fru_e:10.0-deletion_crpContext_Model (extrevaro/e-merlin), a genome-scale metabolic model of Escherichia coli str. K-12 substr. MG1655. It holds 6 reactions and 5 genes.
The model file names no subsystems; reactions are grouped by the subsystem or pathway that their identifiers have in BiGG, VMH, KEGG or MetaCyc, so a group may be only a fragment of its pathway.

1. Glycolaldehyde dehydrogenase, EC 1.2.1.21
   Glycolaldehyde + H2O + NAD+ => Glycolate C2H3O3 + 2 H+ + NADH  (cytosol)
   Genes: aldA

2. Methylenetetrahydrofolate dehydrogenase (NADP), EC 1.5.1.5
   5,10-Methylenetetrahydrofolate + NADP+ <=> 5,10-Methenyltetrahydrofolate + NADPH  (cytosol)
   Genes: folD

3. Methenyltetrahydrofolate cyclohydrolase, EC 1.5.1.15, 3.5.4.9
   H2O + 5,10-Methenyltetrahydrofolate <=> 10-Formyltetrahydrofolate + H+  (cytosol)
   Genes: folD

4. Formyltetrahydrofolate deformylase, EC 3.5.1.10
   10-Formyltetrahydrofolate + H2O => Formate + H+ + 5,6,7,8-Tetrahydrofolate  (cytosol)
   Genes: purU

5. Tetrahydrofolate aminomethyltransferase, EC 2.1.2.10
   H2O + 5,10-Methenyltetrahydrofolate => 5-Formyltetrahydrofolate + H+  (cytosol)
   Genes: glyA

6. 5,10-methylenetetrahydrofolate reductase (NADH), EC 1.5.1.20
   2 H+ + 5,10-Methylenetetrahydrofolate + NADH => 5-Methyltetrahydrofolate + NAD+  (cytosol)
   Genes: metF

Genes: purU, aldA, folD, metF, glyA